Selenoamino acid metabolism in an organism or community that the file does not name
Subsystem of SRR9275262.asm1 (Gibbons-Lab/2021_microbiome_course_data), a genome-scale metabolic model of an organism or community that the file does not name. It holds 4 reactions and 5 genes.
The model file names no subsystems; reactions are grouped by the subsystem or pathway that their identifiers have in BiGG, VMH, KEGG or MetaCyc, so a group may be only a fragment of its pathway.

1. Selenate adenylyltransferase, EC 2.7.7.4
   ATP + H+ + Selenate -> Adenylylselenate + Diphosphate  (cytosol)
   Genes: k141_154_60 or (k141_154_58 and k141_154_59)

2. Adenylyl-selenate kinase, EC 2.7.1.25
   Adenylylselenate + ATP -> 3'-Phosphoadenylylselenate + ADP + H+  (cytosol)
   Genes: k141_154_60 or (k141_154_58 and k141_154_59)

3. O3-Acetyl-L-serine acetate-lyase (adding hydrogen sulfide), cytosol, EC 2.5.1.47
   O-Acetyl-L-serine + Selenide -> Acetate + Selenocysteine  (cytosol)
   Genes: k141_154_47

4. Selenocysteine lyase (nadph)
   NADPH + Selenocysteine -> L-Alanine + NADP+ + Selenide  (cytosol)
   Genes: k141_9_40

Genes: k141_154_47, k141_154_60, k141_154_58, k141_154_59, k141_9_40